De Novo Triacylglycerol Biosynthesis TG(a-25:0/a-21:0/i-22:0) (SMP0039226, PW040130)

Organism: Homo sapiens
Category: Metabolic

Summary:
A triglyceride (TG, triacylglycerol, TAG, or triacylglyceride) is an ester derived from glycerol and three fatty acids. Triglycerides are the main constituents of body fat in humans and other animals, as well as vegetable fat. They are also present in the blood to enable the bidirectional transference of adipose fat and blood glucose from the liver, and are a major component of human skin oils. (Wikipedia) De novo biosynthesis of triglycerides is also known as the phosphatidic acid pathway, and it is mainly associated with the liver and adipose tissue. All membrane-localized enzymes are coloured dark green in the image. First, dihydroxyacetone phosphate (or glycerone phosphate) from glycolysis is used by the cytosolic enzyme glycerol-3-phosphate dehydrogenase [NAD(+)] to synthesize sn-glycerol 3-phosphate. Second, the mitochondrial outer membrane enzyme glycerol-3-phosphate acyltransferase esterifies an acyl-group to the sn-1 position of sn-glycerol 3-phosphate to form 1-acyl-sn-glycerol 3-phosphate (lysophosphatidic acid or LPA). The next three steps are localized to the endoplasmic reticulum membrane. The enzyme 1-acyl-sn-glycerol-3-phosphate acyltransferase converts LPA into phosphatidic acid (1,2-diacyl-sn-glycerol 3-phosphate) by esterifying an acyl-group to the sn-2 position of the glycerol backbone. Next, magnesium-dependent phosphatidate phosphatase catalyzes the conversion of phosphatidic acid into diacylglycerol. Last, the enzyme diacylglycerol O-acyltransferase synthesizes triacylglycerol from diacylglycerol and a fatty acyl-CoA.

Steps:
1. NADH + Dihydroxyacetone phosphate + Hydrogen Ion => NAD + Glycerol 3-phosphate; catalyst: Glycerol-3-phosphate dehydrogenase [NAD(+)], cytoplasmic (GPD1)
2. Anteisopentacosanoyl-CoA + Glycerol 3-phosphate => Coenzyme A + LPA(a-25:0/0:0); catalyst: Glycerol-3-phosphate acyltransferase 1, mitochondrial (GPAM)
3. LPA(a-25:0/0:0) + Anteisoheneicosanoyl-CoA => Coenzyme A + PA(a-25:0/a-21:0); catalyst: 1-acyl-sn-glycerol-3-phosphate acyltransferase alpha (AGPAT1)
4. PA(a-25:0/a-21:0) + Water => DG(a-25:0/a-21:0/0:0) + Phosphate; catalyst: Phosphatidate phosphatase LPIN1 (LPIN1)
5. DG(a-25:0/a-21:0/0:0) + Isodocosanoyl-CoA => Coenzyme A + TG(a-25:0/a-21:0/i-22:0); catalyst: Diacylglycerol O-acyltransferase 1 (DGAT1)

Linked pathways:
Glycolysis via Dihydroxyacetone phosphate

Proteins:
Glycerol-3-phosphate acyltransferase 1, mitochondrial (GPAM, Q9HCL2); Glycerol-3-phosphate dehydrogenase [NAD(+)], cytoplasmic (GPD1, P21695); 1-acyl-sn-glycerol-3-phosphate acyltransferase alpha (AGPAT1, Q99943); Diacylglycerol O-acyltransferase 1 (DGAT1, O75907); Phosphatidate phosphatase LPIN1 (LPIN1, Q14693)

Metabolites:
Anteisoheneicosanoyl-CoA; Anteisopentacosanoyl-CoA; Coenzyme A; DG(a-25:0/a-21:0/0:0); Dihydroxyacetone phosphate; Glycerol 3-phosphate; Hydrogen Ion; Isodocosanoyl-CoA; LPA(a-25:0/0:0); NAD; NADH; PA(a-25:0/a-21:0); Phosphate; TG(a-25:0/a-21:0/i-22:0); Water

References:
PMID 18238778, PMID 21873652, PMID 16214399, PMID 8944226, PMID 24549054, PMID 7772607, PMID 14702039, PMID 17974005